Galactose metabolism in Escherichia coli O104 H4 str Ec11 5604
Subsystem of AGORA2 Escherichia coli O104 H4 str Ec11 5604, a genome-scale metabolic model of Escherichia coli O104 H4 str Ec11 5604, version 2.01. It holds 17 reactions and 23 genes.

1. galactose-6-phosphate isomerase, EC 5.3.1.26
   6-Phospho-D-galactose <=> D-Tagatose 6-phosphate  (cytosol)
   Genes: WP_000151732.1 or BAE70_RS18760

2. Galactitol-1-phosphate dehydrogenase, EC 1.1.1.251
   Galactitol 1-phosphate + NAD+ <=> H+ + NADH + D-Tagatose 6-phosphate  (cytosol)
   Genes: (WP_000844245.1 or BAE70_RS05210) or (BAE70_RS05210 or WP_000844245.1)

3. galactonate dehydratase, EC 4.2.1.6
   D-Galactonate => 2-Dehydro-3-deoxy-D-galactonate + H2O  (cytosol)
   Genes: BAE70_RS14470 or BAE70_RS14470

4. 2-dehydro-3-deoxygalactonokinase, EC 2.7.1.58
   2-Dehydro-3-deoxy-D-galactonate + ATP => 2-Dehydro-3-deoxy-D-galactonate 6-phosphate + ADP + H+  (cytosol)
   Genes: BAE70_RS14480

5. 2-dehydro-3-deoxy-6-phosphogalactonate aldolase, EC 4.1.2.21
   2-Dehydro-3-deoxy-D-galactonate 6-phosphate <=> Glyceraldehyde 3-phosphate + Pyruvate  (cytosol)
   Genes: BAE70_RS14475 or BAE70_RS10770

6. Tagatose-bisphosphate aldolase, EC 4.1.2.40
   D-Tagatose 1,6-biphosphate <=> Dihydroxyacetone phosphate + Glyceraldehyde 3-phosphate  (cytosol)
   Genes: BAE70_RS11180

7. galactitol-1-phosphate:NAD+ oxidoreductase
   Galactitol 1-phosphate + NAD+ <=> L-Tagatose 6-phosphate + NADH  (cytosol)
   Genes: BAE70_RS05210 or WP_000844245.1

8. 3-Ketolactose galactohydrolase
   3-Ketolactose + H2O <=> 3-Keto-beta-D-galactose + beta D-glucose  (cytosol)
   Genes: BAE70_RS20285

9. b-galactosidase, EC 3.2.1.23
   H2O + Lactose => D-Galactose + D-glucose  (cytosol)
   Genes: BAE70_RS20285 or BAE70_RS20285

10. D-Galactose:NAD+ 1-oxidoreductase
   D-Galactose + H+ + NADH <=> galactitol + NAD+  (cytosol)
   Genes: WP_001058807.1

11. D-Galactose:NADP+ 1-Oxidoreductase, EC 1.1.1.21
   D-Galactose + H+ + NADPH <=> galactitol + NADP+  (cytosol)
   Genes: WP_001058807.1

12. Galactokinase, EC 2.7.1.6
   ATP + D-Galactose => ADP + D-galactopyranose 1-phosphate + H+  (cytosol)
   Genes: WP_000053415.1 or BAE70_RS22245

13. Galactose-1-Phosphate Uridylyltransferase, EC 2.7.7.10, 2.7.7.64
   D-galactopyranose 1-phosphate + H+ + UTP <=> Diphosphate + UDP-D-galactose(2-)  (cytosol)
   Genes: BAE70_RS22250 or WP_000191531.1

14. UDPglucose 4-Epimerase, EC 5.1.3.2
   UDPglucose <=> UDP-D-galactose(2-)  (cytosol)
   Genes: WP_001265438.1 or BAE70_RS04985 or BAE70_RS22255

15. UDPglucose-Hexose-1-Phosphate Uridylyltransferase, EC 2.7.7.12
   D-galactopyranose 1-phosphate + UDPglucose <=> D-Glucose 1-phosphate + UDP-D-galactose(2-)  (cytosol)

16. UTP-Glucose-1-Phosphate Uridylyltransferase, EC 2.7.7.9
   D-Glucose 1-phosphate + H+ + UTP <=> Diphosphate + UDPglucose  (cytosol)
   Genes: BAE70_RS04980 or BAE70_RS25790 or WP_000718995.1 or WP_000183060.1

17. 1,4-Lactone hydroxyacylhydrolase
   1,4-Lactone + H2O <=> 4-Hydroxyacid + H+  (cytosol)
   Genes: WP_000635545.1